SRR9274882.asm1 (Gibbons-Lab/2021_microbiome_course_data): Nitrogen metabolism
Organism: an organism or community that the file does not name
8 reactions and 6 genes.
The model file names no subsystems; reactions are grouped by the subsystem or pathway that their identifiers have in BiGG, VMH, KEGG or MetaCyc, so a group may be only a fragment of its pathway.

reaction | equation | compartment | EC | gene rule | PMID
Allantoinase | Allantoin + H2O → Allantoate + H+ | cytosol | 3.5.2.5 | k141_42_50 or k141_47_28 | -
Carboxylic acid dissociation | CO2 + H2O ⇌ Carbonic acid | cytosol | - | k141_40_31 | -
Nitrite Reductase (Ubiquinole-8, periplasm) | 2 H+ [periplasm] + Nitrite [periplasm] + 3 Ubiquinol-8 [cytosol] → 2 H2O [periplasm] + Ammonium [periplasm] + 3 Ubiquinone-8 [cytosol] | several | - | - | -
Ureidoglycolate hydrolase | H2O + 2 H+ + (-)-Ureidoglycolate → CO2 + Glyoxylate + 2 Ammonium | cytosol | 3.5.1.116, 3.5.3.19 | - | -
Urea carboxylase | ATP + Bicarbonate + Urea ⇌ ADP + Allophanate + H+ + Phosphate | cytosol | 6.3.4.6 | - | -
Allophanate hydrolase | Allophanate + H2O + 3 H+ → 2 CO2 + 2 Ammonium | cytosol | 3.5.1.54 | k141_40_87 | -
Glutamate dehydrogenase (NAD) | L-Glutamate + H2O + Nicotinamide adenine dinucleotide ⇌ 2-Oxoglutarate + 2 H+ + Nicotinamide adenine dinucleotide - reduced + Ammonia | cytosol | 1.4.1.2, 1.4.1.3, 1.4.1.4 | k141_40_27 | -
L-glutamate ferredoxin oxidoreductase | 2-Oxoglutarate + 2 Reduced ferredoxin + L-Glutamine + 2 H+ → 2 Oxidized ferredoxin + 2 L-Glutamate | cytosol | 1.4.7.1 | k141_42_63 | -